A KEGG organism pathway
Organism: Methanobacterium sp. ERen5 (Prokaryotes > Archaea > Methanobacteriota > Methanobacterium)
Projected from a reference pathway through KEGG orthologs, so not all of it need apply to this organism.

Reactions:
  L-Leucine <=> 4-Methyl-2-oxopentanoate. L-Leucine + 2-Oxoglutarate <=> 4-Methyl-2-oxopentanoate + L-Glutamate (R01090, EC 2.6.1.42). Catalysed by branched-chain amino acid aminotransferase: NKF70_06560.
  Enzyme N6-(dihydrolipoyl)lysine => Enzyme N6-(lipoyl)lysine. Enzyme N6-(dihydrolipoyl)lysine + NAD+ <=> Enzyme N6-(lipoyl)lysine + NADH + H+ (R07618, EC 1.8.1.4). Catalysed by dihydrolipoyl dehydrogenase: NKF70_09835.
  4-Methyl-2-oxopentanoate => 3-Methylbutanoyl-CoA. 4-Methyl-2-oxopentanoate + CoA + 2 Oxidized ferredoxin <=> 3-Methylbutanoyl-CoA + CO2 + 2 Reduced ferredoxin + H+ (R08566, EC 1.2.7.7). Catalysed by 2-oxoisovalerate ferredoxin oxidoreductase beta subunit: NKF70_07605; 2-oxoisovalerate ferredoxin oxidoreductase delta subunit: NKF70_07595.
  Acetyl-CoA <=> Acetoacetyl-CoA. 2 Acetyl-CoA <=> CoA + Acetoacetyl-CoA (R00238, EC 2.3.1.9). Catalysed by acetyl-CoA C-acetyltransferase: NKF70_13640.
  Acetyl-CoA + Acetoacetyl-CoA => (S)-3-Hydroxy-3-methylglutaryl-CoA. (S)-3-Hydroxy-3-methylglutaryl-CoA + CoA <=> Acetyl-CoA + H2O + Acetoacetyl-CoA (R01978, EC 2.3.3.10). Catalysed by hydroxymethylglutaryl-CoA synthase: NKF70_13635.
  L-Valine <=> 3-Methyl-2-oxobutanoic acid. L-Valine + 2-Oxoglutarate <=> 3-Methyl-2-oxobutanoic acid + L-Glutamate (R01214, EC 2.6.1.42). Catalysed by branched-chain amino acid aminotransferase: NKF70_06560.
  3-Methyl-2-oxobutanoic acid => 2-Methylpropanoyl-CoA. 3-Methyl-2-oxobutanoic acid + CoA + 2 Oxidized ferredoxin <=> 2-Methylpropanoyl-CoA + CO2 + 2 Reduced ferredoxin + H+ (R07160, EC 1.2.7.7). Catalysed by 2-oxoisovalerate ferredoxin oxidoreductase beta subunit: NKF70_07605; 2-oxoisovalerate ferredoxin oxidoreductase delta subunit: NKF70_07595.
  (S)-3-Methyl-2-oxopentanoic acid => (S)-2-Methylbutanoyl-CoA. (S)-3-Methyl-2-oxopentanoic acid + CoA + 2 Oxidized ferredoxin <=> (S)-2-Methylbutanoyl-CoA + CO2 + 2 Reduced ferredoxin + H+ (R08567, EC 1.2.7.7). Catalysed by 2-oxoisovalerate ferredoxin oxidoreductase beta subunit: NKF70_07605; 2-oxoisovalerate ferredoxin oxidoreductase delta subunit: NKF70_07595.
  L-Isoleucine <=> (S)-3-Methyl-2-oxopentanoic acid. L-Isoleucine + 2-Oxoglutarate <=> (S)-3-Methyl-2-oxopentanoic acid + L-Glutamate (R02199, EC 2.6.1.42). Catalysed by branched-chain amino acid aminotransferase: NKF70_06560.

Name of this pathway: Valine, leucine and isoleucine degradation - Methanobacterium sp. ERen5
KEGG pathway meer00280
Class: Metabolism > Amino acid metabolism
